Klebsiella_SEED_model (itsamit/GCM): Vitamin B6 metabolism
Organism: an organism or community that the file does not name
12 reactions and 12 genes.
The model file names no subsystems; reactions are grouped by the subsystem or pathway that their identifiers have in BiGG, VMH, KEGG or MetaCyc, so a group may be only a fragment of its pathway.

1. D-erythrose 4-phosphate:NAD+ oxidoreductase, EC 1.2.1.72
   H2O + NAD + D-Erythrose4-phosphate => NADH + 2 H+ + 4-Phosphoerythronate  (cytosol_0)
   Genes: fig|6666666.1000593.peg.3612 or fig|6666666.1000593.peg.3068 or fig|6666666.1000593.peg.1805

2. 4-phospho-D-erythronate:NAD+ 2-oxidoreductase, EC 1.1.1.290
   NAD + 4-Phosphoerythronate <=> NADH + H+ + 2-Oxo-3-hydroxy-4-phosphobutanoate  (cytosol_0)
   Genes: fig|6666666.1000593.peg.4475

3. O-Phospho-4-hydroxy-L-threonine:2-oxoglutarate aminotransferase, EC 2.6.1.52
   2-Oxoglutarate + 4-(Phosphonooxy)-threonine <=> L-Glutamate + 2-Oxo-3-hydroxy-4-phosphobutanoate  (cytosol_0)
   Genes: fig|6666666.1000593.peg.2671

4. NAD-dependent threonine 4-phosphate dehydrogenase, EC 1.1.1.262
   NAD + 4-(Phosphonooxy)-threonine <=> NADH + H+ + 2-Amino-3-oxo-4-phosphonooxybutyrate  (cytosol_0)
   Genes: fig|6666666.1000593.peg.231 or fig|6666666.1000593.peg.231

5. rxn05116
   H+ + 2-Amino-3-oxo-4-phosphonooxybutyrate => CO2 + 3-Amino-2-oxopropyl  (cytosol_0)
   Genes: fig|6666666.1000593.peg.231

6. pyridoxine 5'-phosphate synthase, EC 2.6.99.2
   1-deoxy-D-xylulose5-phosphate + 3-Amino-2-oxopropyl => 2 H2O + Phosphate + H+ + Pyridoxine  (cytosol_0)
   Genes: fig|6666666.1000593.peg.4702

7. ATP pyridoxine 5 phosphotransferase, EC 2.7.1.-, 2.7.1.35
   ATP + Pyridoxol <=> ADP + H+ + Pyridoxine  (cytosol_0)
   Genes: fig|6666666.1000593.peg.4559 or fig|6666666.1000593.peg.3310 or fig|6666666.1000593.peg.297

8. Pyridoxine 5-phosphate:oxygen oxidoreductase (deaminating), EC 1.4.3.5
   O2 + Pyridoxine => Pyridoxal + H2O2  (cytosol_0)
   Genes: fig|6666666.1000593.peg.3308

9. ATP:pyridoxal 5'-phosphotransferase, EC 2.7.1.35
   ATP + Pyridoxal <=> ADP + Pyridoxal + H+  (cytosol_0)
   Genes: fig|6666666.1000593.peg.4559 or fig|6666666.1000593.peg.3310 or fig|6666666.1000593.peg.297

10. O-Phospho-4-hydroxy-L-threonine phospho-lyase (adding water), EC 4.2.3.1
   H2O + 4-(Phosphonooxy)-threonine => Phosphate + 4-Hydroxy-L-threonine  (cytosol_0)
   Genes: fig|6666666.1000593.peg.296

11. ATP:pyridoxal 5'-phosphotransferase, EC 2.7.1.35
   ATP + PM <=> ADP + H+ + Pyridoxamine  (cytosol_0)
   Genes: fig|6666666.1000593.peg.4559 or fig|6666666.1000593.peg.3310 or fig|6666666.1000593.peg.297

12. Pyridoxamine-5'-phosphate:oxygen oxidoreductase (deaminating), EC 1.4.3.5
   H2O + O2 + Pyridoxamine => NH3 + Pyridoxal + H2O2  (cytosol_0)
   Genes: fig|6666666.1000593.peg.3308